CG (cumbof/muODE): pyrimidine deoxyribonucleosides salvage
Organism: an organism or community that the file does not name
3 reactions.

- H2O + H+ + Cytidine → NH3 + Uridine in the cytosol. Cytidine aminohydrolase (EC 3.5.4.5), no gene assigned.
- H2O + H+ + Deoxycytidine → NH3 + Deoxyuridine in the cytosol. Deoxycytidine aminohydrolase (EC 3.5.4.5), no gene assigned.
- H2O + H+ + 5'-Deoxy-5-fluorocytidine → NH3 + Doxifluridine in the cytosol. 5'-deoxy-5-fluorocytidine aminohydrolase (EC 3.5.4.5), no gene assigned.